NAD metabolism in Escherichia coli 2854350
Subsystem of AGORA2 Escherichia coli 2854350, a genome-scale metabolic model of Escherichia coli 2854350, version 2.01. It holds 19 reactions and 25 genes.

1. L-aspartate oxidase, EC 1.4.3.16
   L-aspartate + H2O + O2 -> Hydrogen peroxide + Ammonium + Oxaloacetate  (cytosol)
   Genes: EC2854350_RS15890 or WP_024172195.1
   MetaNetX MNXR81763

2. L-aspartate oxidase, EC 1.4.3.16
   L-aspartate + Fumarate -> H+ + Iminoaspartate + Succinate  (cytosol)

3. quinolinate synthase, EC 4.1.99.-
   Dihydroxyacetone phosphate + Iminoaspartate -> 2 H2O + phosphate + quinolinate(2-)  (cytosol)
   Genes: 1125636.3.1047.peg
   MetaNetX MNXR84092

4. Nicotinate-Nucleotide Diphosphorylase (Carboxylating), EC 2.4.2.19
   2 H+ + 5-Phospho-alpha-D-ribose 1-diphosphate + quinolinate(2-) -> CO2 + Nicotinate D-ribonucleotide + Diphosphate  (cytosol)
   Genes: 1125636.3.383.peg
   Rhea 12736; KEGG R03348; MetaNetX MNXR101980

5. Nicotinate-Nucleotide Adenylyltransferase, EC 2.7.7.1, 2.7.7.18
   ATP + H+ + Nicotinate D-ribonucleotide -> Deamino-NAD+ + Diphosphate  (cytosol)
   Genes: 1125636.3.904_4.peg
   Rhea 22863; KEGG R03005; MetaNetX MNXR101978

6. NAD synthase (nh3), EC 6.3.1.5, 6.3.5.1
   ATP + Deamino-NAD+ + Ammonium -> AMP + H+ + NAD+ + Diphosphate  (cytosol)
   Genes: 1125636.3.2199.peg
   Rhea 21191; KEGG R00189; MetaNetX MNXR101897

7. NAD Synthase (Glutamine-Hydrolysing), EC 6.3.5.1
   ATP + Deamino-NAD+ + L-glutamine + H2O -> AMP + L-glutamate + H+ + NAD+ + Diphosphate  (cytosol)
   Genes: WP_001507758.1
   Rhea 24387; KEGG R00257; MetaNetX MNXR97678

8. Nicotinate-nucleotide dimethylbenzimidazole phosphoribosyltransferase, EC 2.4.2.21
   5,6-Dimethylbenzimidazole + Nicotinate D-ribonucleotide -> N1-(5-Phospho-alpha-D-ribosyl)-5,6-dimethylbenzimidazole + H+ + Nicotinate  (cytosol)
   Genes: WP_001507543.1 or EC2854350_RS12825
   MetaNetX MNXR3837

9. NAPRTase, EC 2.4.2.11
   H+ + Nicotinate + 5-Phospho-alpha-D-ribose 1-diphosphate -> Nicotinate D-ribonucleotide + Diphosphate  (cytosol)
   Genes: WP_001297200.1 or EC2854350_RS07040
   MetaNetX MNXR101910

10. Nicotinate D-Ribonucleotide Phosphohydrolase, EC 3.1.3.-, 3.1.3.5
   H2O + Nicotinate D-ribonucleotide -> Nicotinate D-ribonucleoside + phosphate  (cytosol)
   Genes: EC2854350_RS03710
   Rhea 30938; KEGG R03346; MetaNetX MNXR102027

11. nucleotide phosphatase, EC 2.4.2.1
   H+ + Nicotinate + alpha-D-Ribose 1-phosphate <-> Nicotinate D-ribonucleoside + phosphate  (cytosol)
   Genes: EC2854350_RS25685 or WP_000224879.1
   MetaNetX MNXR3856

12. L-aspartate oxidase, EC 1.4.3.16
   L-aspartate + O2 -> Hydrogen peroxide + H+ + Iminoaspartate  (cytosol)
   Genes: 1125636.3.3065.peg
   MetaNetX MNXR81767

13. NAD Kinase, EC 2.7.1.23
   ATP + NAD+ -> ADP + H+ + NADP+  (cytosol)
   Genes: EC2854350_RS16280
   Rhea 18632; KEGG R00104; MetaNetX MNXR101882

14. NAD kinase (dTTP), EC 2.7.1.23
   dTTP + NAD+ -> dTDP + H+ + NADP+  (cytosol)
   Genes: EC2854350_RS16280
   MetaNetX MNXR94325

15. nicotinamide-nucleotide adenylyltransferase, EC 2.7.7.1, 2.7.7.18
   ATP + H+ + NMN -> NAD+ + Diphosphate  (cytosol)
   Genes: EC2854350_RS25715 or EC2854350_RS04735
   Rhea 21363; KEGG R00137; MetaNetX MNXR95841

16. NMN phosphatase, EC 3.1.3.2
   ADP + H+ + NMN -> ATP + N-Ribosylnicotinamide  (cytosol)
   Genes: EC2854350_RS25715 or EC2854350_RS01715
   MetaNetX MNXR4644

17. Purine-Nucleoside Phosphorylase, EC 2.4.2.-, 2.4.2.1
   phosphate + N-Ribosylnicotinamide <-> H+ + Nicotinamide + alpha-D-Ribose 1-phosphate  (cytosol)
   Genes: EC2854350_RS25685 or WP_000224879.1
   KEGG R02294; MetaNetX MNXR103048

18. nicotinamidase, EC 3.5.1.19
   H2O + Nicotinamide -> Nicotinate + Ammonium  (cytosol)
   Genes: EC2854350_RS11645
   MetaNetX MNXR83458

19. NAD(P) transhydrogenase (B-specific), EC 1.6.1.1
   NAD+ + NADPH <-> NADH + NADP+  (cytosol)
   Genes: (WP_001120810.1 or EC2854350_RS23190) or EC2854350_RS01380 or (EC2854350_RS01385 or WP_001506789.1)
   MetaNetX MNXR3771

Genes: EC2854350_RS15890, WP_024172195.1, 1125636.3.3065.peg, EC2854350_RS16280, 1125636.3.2199.peg, WP_001507758.1, WP_001297200.1, EC2854350_RS07040, EC2854350_RS25715, EC2854350_RS04735, EC2854350_RS01715, EC2854350_RS11645, 1125636.3.904_4.peg, WP_001507543.1, EC2854350_RS12825, 1125636.3.383.peg, EC2854350_RS25685, WP_000224879.1, EC2854350_RS03710, 1125636.3.1047.peg, WP_001120810.1, EC2854350_RS23190, EC2854350_RS01380, EC2854350_RS01385, WP_001506789.1